lane121s003995_shovill (franciscozorrilla/soil_auxo), a genome-scale metabolic model of an organism or community that the file does not name: subsystems with one or two reactions
The model file names no subsystems; reactions are grouped by the subsystem or pathway that their identifiers have in BiGG, VMH, KEGG or MetaCyc, so a group may be only a fragment of its pathway.

- (R)-3-Hydroxyoctanoyl-[acyl-carrier protein] + CoA ⇌ Acyl carrier protein + (R)-Hydroxyoctanoyl-CoA in the cytosol. 3 Hydroxyacyl ACPCoA Transacylase, no gene assigned.
- 3-Oxooctanoyl-CoA + H+ + NADPH ⇌ (R)-Hydroxyoctanoyl-CoA + NADP+ in the cytosol. 3R  3 Hydroxyacyl CoANADP oxidoreductase (EC 1.1.1.36), no gene assigned.
Subsystem: PHAs Metabolism

- CoA + 3-Oxoadipyl-CoA → Acetyl-CoA + Succinyl-CoA in the cytosol. 3-oxoadipyl-CoA thiolase (EC 2.3.1.16, 2.3.1.174), encoded by contig00003_116 or contig00029_37.
Subsystem: Benzoate degradation

- 4-Aminobutanal + H2O + NADP+ ⇌ 4-Aminobutanoate + 2 H+ + NADPH in the cytosol. 4-Aminobutyraldehyde:NAD+ oxidoreductase (EC 1.2.1.3), no gene assigned.
Subsystem: Urea cycle and metabolism of amino groups

- ATP + D-Galactose → ADP + D-Galactose 6-phosphate + H+ in the cytosol. A6PAG, no gene assigned.
- D-Fructose 1-phosphate ⇌ Dihydroxyacetone phosphate + D-Glyceraldehyde in the cytosol. D Fructose 1 phosphate D glyceraldehyde 3 phosphate lyase (EC 4.1.2.13), encoded by contig00003_54.
Subsystem: Fructose and mannose metabolism

- H+ + Pyruvate + Thiamine diphosphate → CO2 + Hydroxy ethyl Thiamin diphosphate in the cytosol. Acetolactate synthase (EC 2.2.1.6), no gene assigned.
Subsystem: Energy Production and Conversion

- R Acetoin + CoA + NAD+ → Acetaldehyde + Acetyl-CoA + H+ + NADH in the cytosol. Acetoin dehydrogenase, encoded by contig00015_16 or contig00038_14.
Subsystem: Alternate Carbon, Butanediol Metabolism

- DAMP + DATP ⇌ 2 DADP in the cytosol. Adenylate kinase (d form), encoded by contig00009_192.
- ADPglucose + H2O → AMP + D-Glucose 1-phosphate + 2 H+ in the cytosol. ADPglucose diphosphatase (EC 3.6.1.13, 3.6.1.21, 3.6.1.9), no gene assigned.
Subsystem: Nucleotides

- 5-amino-1-(5-phospho-D-ribosyl)imidazole + ATP + CO2 + H2O → 5-amino-1-(5-phospho-D-ribosyl)imidazole-4-carboxylate + ADP + 2 H+ + Phosphate in the cytosol. Phosphoribosylaminoimidazole carboxylase  ATP dependent, encoded by contig00028_23 and contig00028_24.
Subsystem: Purine metabolism (De novo)

- H+ + NADH + Propanal ⇌ NAD+ + 1-Propanol in the cytosol. Alcohol dehydrogenase Propanal (EC 1.1.1.1, 1.1.1.2, 1.1.1.202, 1.1.1.21, 1.1.1.51), encoded by contig00001_656 or contig00003_193 or contig00011_29.
Subsystem: 1 2 Propanediol Catabolism

- Formaldehyde + H2O + NAD+ → Formate + 2 H+ + NADH in the cytosol. Aldehyde dehydrogenase  formaldehyde  NAD (EC 1.2.1.46), encoded by contig00016_135.
- 6 Reduced ferredoxin + 8 H+ + Sulfite → 6 Oxidized ferredoxin + 3 H2O + Hydrogen sulfide in the cytosol. MNXR84814, no gene assigned.
Subsystem: Redox Metabolism

- H2O + (S)-Methylmalonate semialdehyde + NAD+ ⇌ 2 H+ + Methylmalonate + NADH in the cytosol. ALDH_1, no gene assigned.
- Glutaryl-CoA mitochondria ⇌ Crotonoyl-CoA + CO2 + H+ in the cytosol. GCDH, no gene assigned.
Subsystem: Lysine degradation

- 2-Demethylmenaquinone 8 + S-Adenosyl-L-methionine + H+ → S-Adenosyl-L-homocysteine + Menaquinol 8 in the cytosol. S-adenosylmethione:2-demthylmenaquinone methyltransferase (menaquinone 8), no gene assigned.
Subsystem: Ubiquinone Biosynthesis

- Adenosine 5'-phosphosulfate + Reduced thioredoxin → AMP + 2 H+ + Sulfite + Oxidized thioredoxin in the cytosol. Adenosine 5'-phosphosulfate reductase; (EC 1.8.4.10), encoded by contig00015_145.
- 2 H+ + Adenosine 3',5'-bisphosphate + Sulfate ⇌ H2O + 3'-Phosphoadenylyl sulfate in the cytosol. PAPSSH (EC 3.6.2.2), no gene assigned.
Subsystem: Sulfur metabolism

- L-Aspartate + NAD+ → 2 H+ + Iminoaspartate + NADH in the cytosol. L-aspartate oxidase (EC 1.4.1.21), encoded by contig00010_16 or contig00016_124.
- H+ + Nicotinate + 5-Phospho-alpha-D-ribose 1-diphosphate ⇌ Nicotinate D-ribonucleotide + Diphosphate in the cytosol. NAPRTase (rev) (EC 2.4.2.11), encoded by contig00007_55.
Subsystem: Nicotinate and nicotinamide metabolism

- Arsenate + Reduced thioredoxin + 2 H+ → Arsenite + H2O + Oxidized thioredoxin in the cytosol. Arsenate reductase (thioredoxin) (EC 1.20.4.1, 1.20.4.4), encoded by contig00032_44.
Subsystem: arsenate detoxification II

- ATP + Cellobiose + H2O → ADP + D-Glucose 6-phosphate + D-Glucose + H+ in the cytosol. Beta-glucoside kinase, encoded by contig00002_139.
- H2O + Maltose → 2 D-Glucose in the cytosol. Alpha glucosidase (EC 3.2.1.20), encoded by contig00018_26.
Subsystem: Starch and sucrose metabolism

- 3-Ureidoisobutyrate + H2O + 2 H+ → L-3-Amino-isobutanoate + CO2 + Ammonium in the cytosol. Beta ureidopropionase, no gene assigned.
Subsystem: Alternate Carbon and Nitrogen source, Nucleotide Metabolism

- N-Carbamoyl-beta-alanine + H2O + 2 H+ → Beta-Alanine + CO2 + Ammonium in the cytosol. Beta-ureidopropionase (EC 3.5.1.6), no gene assigned.
Subsystem: Pyrimidine metabolism

- 2 Hydrogen peroxide → 2 H2O + O2 in the cytosol. Catalase (EC 1.11.1.21, 1.11.1.6), encoded by contig00005_159 or contig00009_61.
- 2 H+ + 2 Superoxide anion → Hydrogen peroxide + O2 in the cytosol. Superoxide dismutase (EC 1.15.1.1), encoded by contig00006_73 or contig00010_18.
Subsystem: ROS Detoxification

- Calcium [cytosol] + Sodium [extracellular space] ⇌ Calcium [extracellular space] + Sodium [cytosol]. CAt6, no gene assigned.
- Beta D-Galactose [extracellular space] + H+ [extracellular space] → Beta D-Galactose [cytosol] + H+ [cytosol]. GALt2_3, no gene assigned.
Subsystem: Secondary transporters

- Cellobiose + Phosphate ⇌ D-Glucose 1-phosphate + D-Glucose in the cytosol. Cellobiose phosphorylase (EC 2.4.1.20), encoded by contig00014_50.
Subsystem: Cellulose Metabolism

- Choline + FAD → Betaine aldehyde + FADH2 in the cytosol. Choline dehydrogenase  FAD dependent (EC 1.1.99.1), encoded by contig00001_656.
Subsystem: Other function

- Dihydroneopterin → 2 Amino 4 hydroxy 6 hydroxymethyl 7 8 dihydropteridine + Glycolaldehyde in the cytosol. Dihydroneopterin aldolase, encoded by contig00001_320.
- 2 Amino 4 hydroxy 6 hydroxymethyl 7 8 dihydropteridine + 4-Aminobenzoate → Dihydropteroate + H2O in the cytosol. Dihydropteroate synthase, encoded by contig00001_322.
Subsystem: Folate biosynthesis

- 1,2-Dihydroxy-1,2-dihydrophenylacetyl-CoA + CoA + 2 H2O → (3S)-3-Hydroxyadipyl-CoA + Acetyl-CoA + Hydrogen + H+ in the cytosol. 1,2-Dihydroxy-1,2-dihydrophenylacetyl-CoA Hydratase/Isomerase/Ketothiolase complex, encoded by contig00002_49 and contig00003_116 and contig00015_2.
- (3S)-3-Hydroxyadipyl-CoA → Hydrogen + 3-Oxoadipyl-CoA in the cytosol. 3-hydroxyadipyl-CoA dehydrogenase, encoded by contig00019_43.
Subsystem: Phenylacetyl-CoA pathway

- GTP + 3 H2O → 2 5 Diamino 6 hydroxy 4 5 phosphoribosylamino pyrimidine + Formate + 2 H+ + Diphosphate in the cytosol. GTP cyclohydrolase II, encoded by contig00015_22.
- 2 5 Diamino 6 hydroxy 4 5 phosphoribosylamino pyrimidine + H2O + H+ → 5-Amino-6-(5'-phosphoribosylamino)uracil + Ammonium in the cytosol. Diaminohydroxyphosphoribosylaminopyrimidine deaminase, no gene assigned.
Subsystem: Riboflavin metabolism

- N-Carbamoyl-L-aspartate + H+ ⇌ (S)-Dihydroorotate + H2O in the cytosol. DHR_1, no gene assigned.
Subsystem: Pyrimidine metabolism (De novo)

- D-2,3-Diketo 4-deoxy-epi-inositol + H2O → 2-Deoxy-5-keto-D-gluconic acid + H+ in the cytosol. D-2,3-Diketo 4-deoxy-epi-inositol dehydratase (EC 3.7.1), encoded by contig00006_229 and contig00006_231.
- CoA + Malonate semialdehyde + NAD+ → Acetyl-CoA + CO2 + NADH in the cytosol. Methylmalonate-semialdehyde dehydrogenase (malonic semialdehyde) (EC 1.2.1.18, 1.2.1.27), no gene assigned.
Subsystem: Inositol Metabolism

- L-Cysteine ⇌ D-Cysteine in the cytosol. Cysteine racemase, no gene assigned.
Subsystem: Alternate Carbon and Nitrogen source, D Amino acids Metabolism

- Formate + NAD+ → CO2 + NADH in the cytosol. Formate dehydrogenase (EC 1.2.1.2), encoded by contig00010_114.
Subsystem: Methane metabolism

- Iron (Fe3+) + Pyoverdine P putida specific ⇌ Ferrypyoverdine P putida KT2440 specific in the extracellular space. Ferripyoverdine complex formation  P putida KT2440 specific, spontaneous (no gene).
Subsystem: Iron uptake and metabolism

- L-fuculose [extracellular space] + Phosphoenolpyruvate [cytosol] → L-Fuculose 1-phosphate [cytosol] + Pyruvate [cytosol]. FUCpts, no gene assigned.
Subsystem: PEP-dependent transporter

- D-Gluconate [periplasm] + Ubiquinone-8 [cytosol] ⇌ 2-Dehydro-D-gluconate [periplasm] + Ubiquinol-8 [cytosol]. Gluconate 2 dehydrogenase  periplasm, no gene assigned.
Subsystem: Glycolysis

- Beta D-Galactose → D-Galactose in the cytosol. Aldose 1-epimerase (galactose) (EC 5.1.3.3), encoded by contig00029_43.
- Alpha-D-Galactose 1-phosphate + H+ + UTP ⇌ Diphosphate + UDPgalactose in the cytosol. Galactose 1 phosphate uridylyltransferase (EC 2.7.7.10, 2.7.7.64), no gene assigned.
Subsystem: Galactose metabolism

- S Aminomethyldihydrolipoylprotein CH6NS2X + 5,6,7,8-Tetrahydrofolate → Dihydrolipolprotein H2S2X + 5,10-Methylenetetrahydrofolate + Ammonium in the cytosol. Glycine cleavage complex (EC 2.1.2.10), encoded by contig00001_730 or contig00022_40.
Subsystem: One carbon pool by folate

- 5 L Glutamyl L alanine → 5-Oxoproline + L-Alanine in the cytosol. GGLUCT2, no gene assigned.
Subsystem: Membrane Metabolism

- Glyoxylate + H+ + NADH → Glycolate + NAD+ in the cytosol. Glycolate dehydrogenase (NAD) (EC 1.1.1.26, 1.1.1.29, 1.1.1.79), encoded by contig00008_115 or contig00008_138 or contig00039_1.
- Glyoxylate + H+ + NADPH → Glycolate + NADP+ in the cytosol. Glycolate dehydrogenase (NADP) (EC 1.1.1.79), encoded by contig00008_115 or contig00008_138 or contig00039_1.
Subsystem: Glyoxylate Metabolism

- (R)-S-Lactoylglutathione ⇌ Reduced glutathione + Methylglyoxal in the cytosol. Glyoxalase I; Ni-dependent (EC 4.4.1.5), encoded by contig00001_58.
Subsystem: Calvin cycle/Pentose phosphate pathway

- Alpha D-glucose ⇌ D-Glucose in the cytosol. Aldose 1-epimerase (EC 5.1.3.3), encoded by contig00029_43.
Subsystem: Carbohydrate Metabolism

- 2-Hydroxyhepta-2-4-dienedioate ⇌ 2-Oxohept-3-ene-1,7-dioate in the cytosol. 2-hydroxyhepta-2,4-diene-1,7-dioate isomerase, encoded by contig00022_50.
- 2-Oxohept-3-ene-1,7-dioate + H2O → 2,4-Dihydroxyhept-2-enedioate in the cytosol. 2-oxo-hept-3-ene-1,7-dioate hydratase (EC 4.2.1.-), no gene assigned.
Subsystem: Tyrosine metabolism

- Hydroxymethylglutaryl CoA → Acetoacetate + Acetyl-CoA in the cytosol. Hydroxymethylglutaryl-CoA lyase (EC 4.1.3.4), encoded by contig00001_501 or contig00019_84.
Subsystem: Terpenoid backbone biosynthesis

- H+ [periplasm] + Indole [cytosol] → H+ [cytosol] + Indole [extracellular space]. Indole transport out via proton antiport  cytosolexternal, no gene assigned.
Subsystem: Transport, solvent extrusion

- Acetyl-CoA + 20 H+ + 7 Malonyl CoA + 14 NADPH → 7 CO2 + 8 CoA + 6 H2O + Hexadecanoate (n-C16:0) + 14 NADP+ in the cytosol. B-ketoacyl synthetase (palmitate, n-C16:0) (EC 2.3.1.41, 2.3.1.85), encoded by (contig00010_68 and contig00010_71 and contig00038_8) or (contig00010_68 and contig00010_71 and contig00015_27 and contig00038_8).
Subsystem: Fatty acid elongation

- H+ [extracellular space] + Potassium [cytosol] → H+ [cytosol] + Potassium [extracellular space]. Potassium transport out via proton antiport, encoded by contig00005_64 or contig00006_109 or contig00006_110 or contig00006_111 or contig00006_113 or contig00006_114.
Subsystem: Channel-type facilitator

- L-Methionine ⇌ D-Methionine in the cytosol. METRR, no gene assigned.
Subsystem: Cysteine and methionine metabolism

- D-Glucose 6-phosphate → 1D-myo-Inositol 1-phosphate in the cytosol. Myo Inositol 1 phosphate synthase (EC 5.5.1.4), no gene assigned.
Subsystem: Inositol phosphate metabolism

- ATP + Deamino-NAD+ + L-Glutamine + H2O → AMP + L-Glutamate + H+ + NAD+ + Diphosphate in the cytosol. Nicotinate-mononucleotide adenylyltransferase (EC 6.3.5.1), encoded by contig00001_348.
- Phosphate + N Ribosylnicotinamide ⇌ H+ + Nicotinamide + Alpha-D-Ribose 1-phosphate in the cytosol. Purine nucleoside phosphorylase (EC 2.4.2.1), encoded by contig00008_161.
Subsystem: NAD Metabolism

- ATP + H2O → ADP + H+ + Phosphate in the cytosol. Nucleoside-triphosphatase (ATP) (EC 3.6.1.15, 3.6.1.3, 3.6.1.5, 3.6.1.8, 3.6.3.1, 3.6.3.10, 3.6.3.11, 3.6.3.12, 3.6.3.14, 3.6.3.15, 3.6.3.16, 3.6.3.17, 3.6.3.18, 3.6.3.19, 3.6.3.2, 3.6.3.20, 3.6.3.21, 3.6.3.22, 3.6.3.23, 3.6.3.24, 3.6.3.25, 3.6.3.26, 3.6.3.27, 3.6.3.28, 3.6.3.29, 3.6.3.3, 3.6.3.30, 3.6.3.31, 3.6.3.32, 3.6.3.33, 3.6.3.34, 3.6.3.35, 3.6.3.36, 3.6.3.37, 3.6.3.38, 3.6.3.39, 3.6.3.4, 3.6.3.40, 3.6.3.41, 3.6.3.42, 3.6.3.43, 3.6.3.44, 3.6.3.46, 3.6.3.47, 3.6.3.48, 3.6.3.49, 3.6.3.5, 3.6.3.50, 3.6.3.51, 3.6.3.52, 3.6.3.53, 3.6.3.54, 3.6.3.6, 3.6.3.7, 3.6.3.8, 3.6.3.9, 3.6.4.1, 3.6.4.10, 3.6.4.11, 3.6.4.12, 3.6.4.13, 3.6.4.2, 3.6.4.3, 3.6.4.4, 3.6.4.5, 3.6.4.6, 3.6.4.7, 3.6.4.8, 3.6.4.9), encoded by contig00008_94.
- ATP + H2O → ADP + H+ + Phosphate in the cytosol. ATP maintenance requirement (EC 3.6.1.15, 3.6.1.3, 3.6.1.5), no gene assigned.
Subsystem: Biomass and maintenance functions

- Nitrate + Reduced thioredoxin → H2O + Nitrite + Oxidized thioredoxin in the cytosol. NTRARz, encoded by contig00003_128.
Subsystem: Nitrite metabolism

- 2-Oxoglutarate + CoA + Oxidized ferredoxin → H+ + CO2 + Reduced ferredoxin + Succinyl-CoA in the cytosol. 2-oxoglutarate synthase (rev) (EC 1.2.7.3), encoded by contig00007_94.
- ATP + Bicarbonate + Pyruvate → ADP + H+ + Oxaloacetate + Phosphate in the cytosol. Pyruvate carboxylase (EC 6.4.1.1), encoded by contig00012_62 or contig00014_46.
Subsystem: TCA cycle

- 5-Oxoproline + ATP + 2 H2O → ADP + L-Glutamate + H+ + Phosphate in the cytosol. 5-Oxoproline amidohydrolase (ATP-hydrolysing) (ir) (EC 3.5.2.9), encoded by contig00002_347.
Subsystem: Glutathione metabolism

- H+ + Oxalate → CO2 + Formate in the cytosol. Oxalate decarboxylase (EC 4.1.1.2), encoded by contig00016_125 or contig00018_74.
Subsystem: Photorespiration/Glyoxylate Degredation

- Hydrogen + O2 + Phenylacetyl-CoA → 1,2-Dihydroxy-1,2-dihydrophenylacetyl-CoA in the cytosol. Phenylacetyl-CoA oxygenase/reductase, encoded by contig00001_253 and contig00005_265.
Subsystem: Phenylalanine metabolism

- NADP+ + Quinate ⇌ 3-Dehydroquinate + H+ + NADPH in the cytosol. Quinate dehydrogenase  NADP, no gene assigned.
Subsystem: Phenylalanine, tyrosine and tryptophan biosynthesis

- H2O + Raffinose → D-Fructose + Melibiose in the cytosol. Raffinose hydrolyzing enzyme (EC 3.2.1.26), encoded by contig00001_738.
Subsystem: Raffinose Metabolism

- H2O + Raffinose → D-Fructose + Melibiose in the periplasm. Raffinose hydrolase (EC 3.2.1.26), encoded by contig00001_738.
Subsystem: Alternate Carbon source

- H+ + NADPH + Succinyl-CoA ⇌ CoA + NADP+ + Succinic semialdehyde in the cytosol. Succinyl-coA reductase (NADPH) (EC 1.2.1.76), encoded by contig00021_54.
Subsystem: Oxidoreduction of electron transfer metabolites

- H2O + Thiamin monophosphate → Phosphate + Thiamin in the cytosol. Thiamin phosphatase (EC 3.1.3.2), no gene assigned.
- H2O + Thiamin → 4-Amino-5-hydroxymethyl-2-methylpyrimidine + 4-Methyl-5-(2-hydroxyethyl)-thiazole + H+ in the cytosol. Thiaminase (EC 3.5.99.2), no gene assigned.
Subsystem: Thiamine metabolism

- 2-Oxoglutarate + L-Tryptophan ⇌ L-Glutamate + Indolepyruvate in the cytosol. Tryptophan transaminase (EC 2.6.1.27), encoded by contig00004_238 or contig00007_113 or contig00010_99.
Subsystem: Tryptophan metabolism

- H2O + UDP-N-acetyl-D-glucosamine ⇌ N-Acetyl-D-mannosamine + H+ + UDP in the cytosol. UDP-N-acetyl-D-glucosamine 2-epimerase (Hydrolysis) (EC 3.2.1.183, 5.1.3.14, 5.1.3.7), encoded by contig00008_39.
Subsystem: Aminosugar metabolism

- H2O + 2 H+ + Urea → CO2 + 2 Ammonium in the cytosol. Urease (EC 3.5.1.5), encoded by contig00013_31 and contig00013_37.
Subsystem: UREA CYCLE